One subsystem of Psychrobacter_sp__S18_bc14__testmultiplegenomes_RAST_fbamodel_SEED_model (TheMEMOLab/SalmonMicrobialGenomeAtlas_SMGA), a genome-scale metabolic model of Psychrobacter sp.: 60 reactions and 59 genes.
The model file names no subsystems; reactions are grouped by the subsystem or pathway that their identifiers have in BiGG, VMH, KEGG or MetaCyc, so a group may be only a fragment of its pathway.

reaction | equation | compartment | EC | gene rule | PMID
ATP:AMP phosphotransferase | ATP + AMP + H+ ⇌ 2 ADP | cytosol_0 | 2.7.4.3 | Psychrobacter_sp._S18_bc14__testmultiplegenomes.RAST.CDS.3472 | -
ATP:sulfate adenylyltransferase | ATP + Sulfate ⇌ PPi + APS | cytosol_0 | 2.7.7.4 | Psychrobacter_sp._S18_bc14__testmultiplegenomes.RAST.CDS.557 or Psychrobacter_sp._S18_bc14__testmultiplegenomes.RAST.CDS.558 | -
hypoxanthine NAD plus oxidoreductase | H2O + NAD + HYXN ⇌ NADH + H+ + XAN | cytosol_0 | 1.17.1.4 | (Psychrobacter_sp._S18_bc14__testmultiplegenomes.RAST.CDS.847 or Psychrobacter_sp._S18_bc14__testmultiplegenomes.RAST.CDS.849 or Psychrobacter_sp._S18_bc14__testmultiplegenomes.RAST.CDS.848 or Psychrobacter_sp._S18_bc14__testmultiplegenomes.RAST.CDS.850) or Psychrobacter_sp._S18_bc14__testmultiplegenomes.RAST.CDS.1569 or (Psychrobacter_sp._S18_bc14__testmultiplegenomes.RAST.CDS.853 or Psychrobacter_sp._S18_bc14__testmultiplegenomes.RAST.CDS.852) or (Psychrobacter_sp._S18_bc14__testmultiplegenomes.RAST.CDS.852 or Psychrobacter_sp._S18_bc14__testmultiplegenomes.RAST.CDS.853) | -
xanthine:NAD+ oxidoreductase | H2O + NAD + XAN → NADH + H+ + Urate | cytosol_0 | 1.1.1.204, 1.17.1.4 | Psychrobacter_sp._S18_bc14__testmultiplegenomes.RAST.CDS.1569 or ((Psychrobacter_sp._S18_bc14__testmultiplegenomes.RAST.CDS.853 or Psychrobacter_sp._S18_bc14__testmultiplegenomes.RAST.CDS.852) and (Psychrobacter_sp._S18_bc14__testmultiplegenomes.RAST.CDS.850 or Psychrobacter_sp._S18_bc14__testmultiplegenomes.RAST.CDS.848 or Psychrobacter_sp._S18_bc14__testmultiplegenomes.RAST.CDS.849 or Psychrobacter_sp._S18_bc14__testmultiplegenomes.RAST.CDS.847) and (Psychrobacter_sp._S18_bc14__testmultiplegenomes.RAST.CDS.853 or Psychrobacter_sp._S18_bc14__testmultiplegenomes.RAST.CDS.852)) | -
XTP pyrophosphohydrolase | H2O + XTP → PPi + 2 H+ + XMP | cytosol_0 | 3.6.1.-, 3.6.1.19, 3.6.1.66 | Psychrobacter_sp._S18_bc14__testmultiplegenomes.RAST.CDS.1965 | -
Xanthosine-5'-phosphate:L-glutamine amido-ligase (AMP-forming) | H2O + ATP + L-Glutamine + XMP → PPi + AMP + L-Glutamate + 3 H+ + GMP | cytosol_0 | 6.3.5.2 | (Psychrobacter_sp._S18_bc14__testmultiplegenomes.RAST.CDS.2345 or Psychrobacter_sp._S18_bc14__testmultiplegenomes.RAST.CDS.2344) or (Psychrobacter_sp._S18_bc14__testmultiplegenomes.RAST.CDS.2345 or Psychrobacter_sp._S18_bc14__testmultiplegenomes.RAST.CDS.2344) | -
Guanosine 5'-monophosphate phosphohydrolase | H2O + GMP → Phosphate + Guanosine | cytosol_0 | 3.1.3.5 | Psychrobacter_sp._S18_bc14__testmultiplegenomes.RAST.CDS.1387 or Psychrobacter_sp._S18_bc14__testmultiplegenomes.RAST.CDS.2003 or (Psychrobacter_sp._S18_bc14__testmultiplegenomes.RAST.CDS.2624 or Psychrobacter_sp._S18_bc14__testmultiplegenomes.RAST.CDS.2623) | -
ATP GMP phosphotransferase | ATP + H+ + GMP ⇌ ADP + GDP | cytosol_0 | 2.7.4.8 | Psychrobacter_sp._S18_bc14__testmultiplegenomes.RAST.CDS.1658 | -
Xanthosine 5'-phosphate phosphohydrolase | H2O + XMP → Phosphate + Xanthosine | cytosol_0 | 3.1.3.5 | Psychrobacter_sp._S18_bc14__testmultiplegenomes.RAST.CDS.1387 or Psychrobacter_sp._S18_bc14__testmultiplegenomes.RAST.CDS.2003 or (Psychrobacter_sp._S18_bc14__testmultiplegenomes.RAST.CDS.2623 or Psychrobacter_sp._S18_bc14__testmultiplegenomes.RAST.CDS.2624) | -
IMP:NAD+ oxidoreductase | H2O + NAD + IMP ⇌ NADH + H+ + XMP | cytosol_0 | 1.1.1.205 | Psychrobacter_sp._S18_bc14__testmultiplegenomes.RAST.CDS.342 | -
guanosine 3 5 bisdiphosphate 3 diphosphohydrolase | H2O + Guanosine 3',5'-bis(diphosphate) → PPi + GDP | cytosol_0 | 3.1.7.2 | Psychrobacter_sp._S18_bc14__testmultiplegenomes.RAST.CDS.1660 | -
ATP GDP phosphotransferase | ATP + GDP ⇌ ADP + GTP | cytosol_0 | 2.7.4.6 | Psychrobacter_sp._S18_bc14__testmultiplegenomes.RAST.CDS.1403 | -
Adenosine 5'-monophosphate phosphohydrolase | H2O + AMP → Phosphate + Adenosine | cytosol_0 | 3.1.3.5 | Psychrobacter_sp._S18_bc14__testmultiplegenomes.RAST.CDS.1387 or Psychrobacter_sp._S18_bc14__testmultiplegenomes.RAST.CDS.2003 | -
Adenosine aminohydrolase | H2O + H+ + Adenosine → NH3 + Inosine | cytosol_0 | 3.5.4.4 | Psychrobacter_sp._S18_bc14__testmultiplegenomes.RAST.CDS.3049 | -
ATP:adenosine 5'-phosphotransferase | Adenosine + ATP → H+ + ADP + AMP | cytosol_0 | 2.7.1.20, 2.7.1.74 | unknown gene | -
P1 P4 bis5 adenosyl tetraphosphate nucleotidebisphosphohydrolase | H2O + AppppA → 2 ADP | cytosol_0 | 3.6.1.41 | Psychrobacter_sp._S18_bc14__testmultiplegenomes.RAST.CDS.460 or Psychrobacter_sp._S18_bc14__testmultiplegenomes.RAST.CDS.461 | -
ATP IDP phosphotransferase | ATP + IDP ⇌ ADP + ITP | cytosol_0 | 2.7.4.6 | Psychrobacter_sp._S18_bc14__testmultiplegenomes.RAST.CDS.1403 | -
Inosine 5'-triphosphate pyrophosphohydrolase | H2O + ITP → PPi + 2 H+ + IMP | cytosol_0 | 3.6.1.-, 3.6.1.19, 3.6.1.8 | Psychrobacter_sp._S18_bc14__testmultiplegenomes.RAST.CDS.1965 | -
IMP:L-aspartate ligase (GDP-forming) | GTP + L-Aspartate + IMP → Phosphate + GDP + 2 H+ + Adenylosuccinate | cytosol_0 | 6.3.4.4 | Psychrobacter_sp._S18_bc14__testmultiplegenomes.RAST.CDS.1405 | -
N6 1 2 dicarboxyethylAMP AMP lyase fumarate forming | Adenylosuccinate ⇌ AMP + Fumarate | cytosol_0 | 4.3.2.2 | Psychrobacter_sp._S18_bc14__testmultiplegenomes.RAST.CDS.835 or Psychrobacter_sp._S18_bc14__testmultiplegenomes.RAST.CDS.835 | -
1 5 Phosphoribosyl 5 amino 4 N succinocarboxamide imidazole AMP lyase | SAICAR ⇌ H+ + Fumarate + AICAR | cytosol_0 | 4.3.2.2 | Psychrobacter_sp._S18_bc14__testmultiplegenomes.RAST.CDS.835 | -
1 5 Phosphoribosyl 5 amino 4 imidazolecarboxamide pyrophosphate phosphoribosyltransferase | PPi + H+ + AICAR ⇌ PRPP + 5-Amino-4-imidazolecarboxyamide | cytosol_0 | 2.4.2.7 | Psychrobacter_sp._S18_bc14__testmultiplegenomes.RAST.CDS.752 | -
IMP diphosphate phospho D ribosyltransferase | PRPP + HYXN → PPi + H+ + IMP | cytosol_0 | 2.4.2.8 | Psychrobacter_sp._S18_bc14__testmultiplegenomes.RAST.CDS.626 | -
Inosine 5'-monophosphate phosphohydrolase | H2O + IMP → Phosphate + Inosine | cytosol_0 | 3.1.3.5, 3.1.3.99 | Psychrobacter_sp._S18_bc14__testmultiplegenomes.RAST.CDS.1387 or Psychrobacter_sp._S18_bc14__testmultiplegenomes.RAST.CDS.2003 or (Psychrobacter_sp._S18_bc14__testmultiplegenomes.RAST.CDS.2624 or Psychrobacter_sp._S18_bc14__testmultiplegenomes.RAST.CDS.2623) | -
IMP 1,2-hydrolase (decyclizing) | H2O + IMP ⇌ FAICAR | cytosol_0 | 2.1.2.3, 3.5.4.10 | Psychrobacter_sp._S18_bc14__testmultiplegenomes.RAST.CDS.1239 | -
10 Formyltetrahydrofolate 5 phosphoribosyl 5 amino 4 imidazolecarboxamide formyltransferase | 10-Formyltetrahydrofolate + AICAR ⇌ Tetrahydrofolate + FAICAR | cytosol_0 | 2.1.2.3 | Psychrobacter_sp._S18_bc14__testmultiplegenomes.RAST.CDS.1239 | -
10 Formyltetrahydrofolate 5 phosphoribosylglycinamide formyltransferase | 10-Formyltetrahydrofolate + GAR ⇌ H+ + Tetrahydrofolate + N-Formyl-GAR | cytosol_0 | 2.1.2.2 | Psychrobacter_sp._S18_bc14__testmultiplegenomes.RAST.CDS.1450 | -
5 Phosphoribosylformylglycinamide L glutamine amido ligase ADP forming | H2O + ATP + L-Glutamine + N-Formyl-GAR → ADP + Phosphate + L-Glutamate + H+ + 5'-Phosphoribosylformylglycinamidine | cytosol_0 | 6.3.5.3 | (Psychrobacter_sp._S18_bc14__testmultiplegenomes.RAST.CDS.2681 or Psychrobacter_sp._S18_bc14__testmultiplegenomes.RAST.CDS.2679 or Psychrobacter_sp._S18_bc14__testmultiplegenomes.RAST.CDS.2680) and (Psychrobacter_sp._S18_bc14__testmultiplegenomes.RAST.CDS.2680 or Psychrobacter_sp._S18_bc14__testmultiplegenomes.RAST.CDS.2679 or Psychrobacter_sp._S18_bc14__testmultiplegenomes.RAST.CDS.2681) | -
2 Formamido N1 5 phosphoribosylacetamidine cyclo ligase ADP forming | ATP + 5'-Phosphoribosylformylglycinamidine → ADP + Phosphate + H+ + AIR | cytosol_0 | 6.3.3.1 | Psychrobacter_sp._S18_bc14__testmultiplegenomes.RAST.CDS.1449 | -
5 amino 1 5 phospho D ribosylimidazole carbon dioxide ligase ADP forming | ATP + H2CO3 + AIR → ADP + Phosphate + H+ + 5-phosphoribosyl-5-carboxyaminoimidazole | cytosol_0 | 6.3.4.18 | Psychrobacter_sp._S18_bc14__testmultiplegenomes.RAST.CDS.2809 | -
5-carboxyamino-1-(5-phospho-D-ribosyl)imidazole carboxymutase | 5-phosphoribosyl-5-carboxyaminoimidazole ⇌ 5'-Phosphoribosyl-4-carboxy-5-aminoimidazole | cytosol_0 | 5.4.99.18 | Psychrobacter_sp._S18_bc14__testmultiplegenomes.RAST.CDS.2810 | -
1 5 Phosphoribosyl 5 amino 4 carboxyimidazole L aspartate ligase ADP forming | ATP + L-Aspartate + 5'-Phosphoribosyl-4-carboxy-5-aminoimidazole → ADP + Phosphate + H+ + SAICAR | cytosol_0 | 6.3.2.6 | Psychrobacter_sp._S18_bc14__testmultiplegenomes.RAST.CDS.2599 | -
AMP diphosphate phospho D ribosyltransferase | PRPP + Adenine → PPi + AMP + H+ | cytosol_0 | 2.4.2.7, 2.4.2.8 | Psychrobacter_sp._S18_bc14__testmultiplegenomes.RAST.CDS.752 | -
5 phosphoribosylamine diphosphate phospho alpha D ribosyltransferase glutamate amidating | H2O + L-Glutamine + PRPP → PPi + L-Glutamate + H+ + 5-Phosphoribosylamine | cytosol_0 | 2.4.2.14 | Psychrobacter_sp._S18_bc14__testmultiplegenomes.RAST.CDS.910 | -
5-Phospho-D-ribosylamine:glycine ligase (ADP-forming) | ATP + Glycine + 5-Phosphoribosylamine → ADP + Phosphate + H+ + GAR | cytosol_0 | 6.3.4.13 | Psychrobacter_sp._S18_bc14__testmultiplegenomes.RAST.CDS.543 or Psychrobacter_sp._S18_bc14__testmultiplegenomes.RAST.CDS.544 or Psychrobacter_sp._S18_bc14__testmultiplegenomes.RAST.CDS.542 | -
GMP diphosphate 5 phospho alpha D ribosyltransferase | PRPP + Guanine → PPi + H+ + GMP | cytosol_0 | 2.4.2.22, 2.4.2.7, 2.4.2.8 | Psychrobacter_sp._S18_bc14__testmultiplegenomes.RAST.CDS.626 | -
ADPribose ribophosphohydrolase | H2O + ADPribose → AMP + 2 H+ + ribose-5-phosphate | cytosol_0 | 3.6.1.-, 3.6.1.13, 3.6.1.21 | Psychrobacter_sp._S18_bc14__testmultiplegenomes.RAST.CDS.1935 | -
2 Deoxyadenosine 5 diphosphate oxidized thioredoxin 2 oxidoreductase | ADP + trdrd → H2O + dADP + trdox | cytosol_0 | 1.17.4.1 | Psychrobacter_sp._S18_bc14__testmultiplegenomes.RAST.CDS.892 or Psychrobacter_sp._S18_bc14__testmultiplegenomes.RAST.CDS.882 | -
ATP dAMP phosphotransferase | ATP + H+ + dAMP ⇌ ADP + dADP | cytosol_0 | 2.7.4.11, 2.7.4.3 | Psychrobacter_sp._S18_bc14__testmultiplegenomes.RAST.CDS.3472 | -
ATP dADP phosphotransferase | ATP + dADP ⇌ ADP + dATP | cytosol_0 | 2.7.4.6 | Psychrobacter_sp._S18_bc14__testmultiplegenomes.RAST.CDS.1403 | -
ATP GTP 3 diphosphotransferase | ATP + GTP → AMP + 2 H+ + Guanosine 5'-triphosphate,3'-diphosphate | cytosol_0 | 2.7.6.5 | (Psychrobacter_sp._S18_bc14__testmultiplegenomes.RAST.CDS.2923 or Psychrobacter_sp._S18_bc14__testmultiplegenomes.RAST.CDS.2924) or Psychrobacter_sp._S18_bc14__testmultiplegenomes.RAST.CDS.1660 | -
ATP diphosphate lyase cyclizing 3 5 cyclic AMP forming | ATP → PPi + H+ + cAMP | cytosol_0 | 4.6.1.1 | Psychrobacter_sp._S18_bc14__testmultiplegenomes.RAST.CDS.1457 | -
Adenosine 3',5'-phosphate 5'-nucleotidohydrolase | H2O + cAMP ⇌ AMP + H+ | cytosol_0 | 3.1.4.17, 3.1.4.53 | Psychrobacter_sp._S18_bc14__testmultiplegenomes.RAST.CDS.2115 | -
S ureidoglycolate urea lyase glyoxylate forming | Ureidoglycolate ⇌ Glyoxalate + Urea | cytosol_0 | 4.3.2.3 | Psychrobacter_sp._S18_bc14__testmultiplegenomes.RAST.CDS.1529 | -
GTP phosphohydrolase (vesicle-releasing) | H2O + GTP → Phosphate + GDP + H+ | cytosol_0 | 3.6.1.15, 3.6.1.5, 3.6.5.1 | Psychrobacter_sp._S18_bc14__testmultiplegenomes.RAST.CDS.3476 | -
2'-Deoxyadenosine 5'-monophosphate phosphohydrolase | H2O + dAMP → Phosphate + Deoxyadenosine | cytosol_0 | 3.1.3.5 | Psychrobacter_sp._S18_bc14__testmultiplegenomes.RAST.CDS.2003 or Psychrobacter_sp._S18_bc14__testmultiplegenomes.RAST.CDS.1387 or (Psychrobacter_sp._S18_bc14__testmultiplegenomes.RAST.CDS.2624 or Psychrobacter_sp._S18_bc14__testmultiplegenomes.RAST.CDS.2623) | -
Deoxyadenosine aminohydrolase | H2O + H+ + Deoxyadenosine → NH3 + Deoxyinosine | cytosol_0 | 3.5.4.4 | Psychrobacter_sp._S18_bc14__testmultiplegenomes.RAST.CDS.3049 | -
GTP diphosphohydrolase diphosphate forming | H2O + GTP → PPi + 2 H+ + GMP | cytosol_0 | 3.6.1.19, 3.6.1.8 | Psychrobacter_sp._S18_bc14__testmultiplegenomes.RAST.CDS.2531 | -
2 Deoxyguanosine 5 diphosphate oxidized thioredoxin 2 oxidoreductase | GDP + trdrd → H2O + dGDP + trdox | cytosol_0 | 1.17.4.1 | Psychrobacter_sp._S18_bc14__testmultiplegenomes.RAST.CDS.2051 or Psychrobacter_sp._S18_bc14__testmultiplegenomes.RAST.CDS.892 or Psychrobacter_sp._S18_bc14__testmultiplegenomes.RAST.CDS.882 | -
ATP:(d)GMP phosphotransferase | ATP + H+ + dGMP ⇌ ADP + dGDP | cytosol_0 | 2.7.4.12, 2.7.4.8 | Psychrobacter_sp._S18_bc14__testmultiplegenomes.RAST.CDS.1658 | -
ATP dGDP phosphotransferase | ATP + dGDP ⇌ ADP + dGTP | cytosol_0 | 2.7.4.6 | Psychrobacter_sp._S18_bc14__testmultiplegenomes.RAST.CDS.1403 | -
2 Deoxyguanosine 5 triphosphate diphosphohydrolase | H2O + dGTP → PPi + 2 H+ + dGMP | cytosol_0 | 3.6.1.-, 3.6.1.19 | Psychrobacter_sp._S18_bc14__testmultiplegenomes.RAST.CDS.2531 | -
2'-Deoxyguanosine 5'-monophosphate phosphohydrolase | H2O + dGMP → Phosphate + Deoxyguanosine | cytosol_0 | 3.1.3.5 | (Psychrobacter_sp._S18_bc14__testmultiplegenomes.RAST.CDS.2624 or Psychrobacter_sp._S18_bc14__testmultiplegenomes.RAST.CDS.2623) or Psychrobacter_sp._S18_bc14__testmultiplegenomes.RAST.CDS.1387 or Psychrobacter_sp._S18_bc14__testmultiplegenomes.RAST.CDS.2003 | -
ATP diphosphohydrolase diphosphate forming | H2O + ATP → PPi + AMP + 2 H+ | cytosol_0 | 3.6.1.8 | Psychrobacter_sp._S18_bc14__testmultiplegenomes.RAST.CDS.2531 | -
5-Hydroxyisourate amidohydrolase | H2O + 5-Hydroxyisourate → H+ + 5-Hydroxy-2-oxo-4-ureido-2,5-dihydro-1H-imidazole-5-carboxylate | cytosol_0 | 3.5.2.17 | Psychrobacter_sp._S18_bc14__testmultiplegenomes.RAST.CDS.2963 or Psychrobacter_sp._S18_bc14__testmultiplegenomes.RAST.CDS.1525 | -
rxn04457 | 5-Hydroxy-2-oxo-4-ureido-2,5-dihydro-1H-imidazole-5-carboxylate → CO2 + (R)-Allantoin | cytosol_0 | - | unknown gene | -
5-hydroxy-2-oxo-4-ureido-2,5-dihydro-1H-imidazole-5-carboxylate carboxy-lyase [(S)-allantoin-forming] | H+ + 5-Hydroxy-2-oxo-4-ureido-2,5-dihydro-1H-imidazole-5-carboxylate → CO2 + (S)-(+)-allantoin | cytosol_0 | 4.1.1.97 | Psychrobacter_sp._S18_bc14__testmultiplegenomes.RAST.CDS.1524 | -
Guanine aminohydrolase | H2O + H+ + Guanine → NH3 + XAN | cytosol_0 | 3.5.4.3 | Psychrobacter_sp._S18_bc14__testmultiplegenomes.RAST.CDS.842 or Psychrobacter_sp._S18_bc14__testmultiplegenomes.RAST.CDS.840 or Psychrobacter_sp._S18_bc14__testmultiplegenomes.RAST.CDS.841 or Psychrobacter_sp._S18_bc14__testmultiplegenomes.RAST.CDS.843 | -
ATP dIDP phosphotransferase | ATP + dIDP ⇌ ADP + dITP | cytosol_0 | 2.7.4.6 | Psychrobacter_sp._S18_bc14__testmultiplegenomes.RAST.CDS.1403 | -
2'-Deoxyinosine-5'-triphosphate pyrophosphohydrolase | H2O + dITP → PPi + 2 H+ + dIMP | cytosol_0 | 3.6.1.-, 3.6.1.19 | Psychrobacter_sp._S18_bc14__testmultiplegenomes.RAST.CDS.1965 | -

Genes: Psychrobacter_sp._S18_bc14__testmultiplegenomes.RAST.CDS.3472, Psychrobacter_sp._S18_bc14__testmultiplegenomes.RAST.CDS.557, Psychrobacter_sp._S18_bc14__testmultiplegenomes.RAST.CDS.558, Psychrobacter_sp._S18_bc14__testmultiplegenomes.RAST.CDS.626, Psychrobacter_sp._S18_bc14__testmultiplegenomes.RAST.CDS.835, Psychrobacter_sp._S18_bc14__testmultiplegenomes.RAST.CDS.752, Psychrobacter_sp._S18_bc14__testmultiplegenomes.RAST.CDS.847, Psychrobacter_sp._S18_bc14__testmultiplegenomes.RAST.CDS.849, Psychrobacter_sp._S18_bc14__testmultiplegenomes.RAST.CDS.848, Psychrobacter_sp._S18_bc14__testmultiplegenomes.RAST.CDS.850, Psychrobacter_sp._S18_bc14__testmultiplegenomes.RAST.CDS.1569, Psychrobacter_sp._S18_bc14__testmultiplegenomes.RAST.CDS.853, Psychrobacter_sp._S18_bc14__testmultiplegenomes.RAST.CDS.852, Psychrobacter_sp._S18_bc14__testmultiplegenomes.RAST.CDS.1965, Psychrobacter_sp._S18_bc14__testmultiplegenomes.RAST.CDS.2115, Psychrobacter_sp._S18_bc14__testmultiplegenomes.RAST.CDS.1660, Psychrobacter_sp._S18_bc14__testmultiplegenomes.RAST.CDS.1387, Psychrobacter_sp._S18_bc14__testmultiplegenomes.RAST.CDS.2003, Psychrobacter_sp._S18_bc14__testmultiplegenomes.RAST.CDS.2624, Psychrobacter_sp._S18_bc14__testmultiplegenomes.RAST.CDS.2623, Psychrobacter_sp._S18_bc14__testmultiplegenomes.RAST.CDS.2345, Psychrobacter_sp._S18_bc14__testmultiplegenomes.RAST.CDS.2344, Psychrobacter_sp._S18_bc14__testmultiplegenomes.RAST.CDS.910, Psychrobacter_sp._S18_bc14__testmultiplegenomes.RAST.CDS.1403, Psychrobacter_sp._S18_bc14__testmultiplegenomes.RAST.CDS.1405, Psychrobacter_sp._S18_bc14__testmultiplegenomes.RAST.CDS.460, Psychrobacter_sp._S18_bc14__testmultiplegenomes.RAST.CDS.461, Psychrobacter_sp._S18_bc14__testmultiplegenomes.RAST.CDS.1658, Psychrobacter_sp._S18_bc14__testmultiplegenomes.RAST.CDS.2599, Psychrobacter_sp._S18_bc14__testmultiplegenomes.RAST.CDS.1239, Psychrobacter_sp._S18_bc14__testmultiplegenomes.RAST.CDS.2810, Psychrobacter_sp._S18_bc14__testmultiplegenomes.RAST.CDS.1935, Psychrobacter_sp._S18_bc14__testmultiplegenomes.RAST.CDS.543, Psychrobacter_sp._S18_bc14__testmultiplegenomes.RAST.CDS.544, Psychrobacter_sp._S18_bc14__testmultiplegenomes.RAST.CDS.542, Psychrobacter_sp._S18_bc14__testmultiplegenomes.RAST.CDS.892, Psychrobacter_sp._S18_bc14__testmultiplegenomes.RAST.CDS.882, Psychrobacter_sp._S18_bc14__testmultiplegenomes.RAST.CDS.2923, Psychrobacter_sp._S18_bc14__testmultiplegenomes.RAST.CDS.2924, Psychrobacter_sp._S18_bc14__testmultiplegenomes.RAST.CDS.1457, Psychrobacter_sp._S18_bc14__testmultiplegenomes.RAST.CDS.1449, Psychrobacter_sp._S18_bc14__testmultiplegenomes.RAST.CDS.1529, Psychrobacter_sp._S18_bc14__testmultiplegenomes.RAST.CDS.342, Psychrobacter_sp._S18_bc14__testmultiplegenomes.RAST.CDS.3476, Psychrobacter_sp._S18_bc14__testmultiplegenomes.RAST.CDS.2531, Psychrobacter_sp._S18_bc14__testmultiplegenomes.RAST.CDS.2681, Psychrobacter_sp._S18_bc14__testmultiplegenomes.RAST.CDS.2679, Psychrobacter_sp._S18_bc14__testmultiplegenomes.RAST.CDS.2680, Psychrobacter_sp._S18_bc14__testmultiplegenomes.RAST.CDS.2051, Psychrobacter_sp._S18_bc14__testmultiplegenomes.RAST.CDS.2963, Psychrobacter_sp._S18_bc14__testmultiplegenomes.RAST.CDS.1525, Psychrobacter_sp._S18_bc14__testmultiplegenomes.RAST.CDS.842, Psychrobacter_sp._S18_bc14__testmultiplegenomes.RAST.CDS.840, Psychrobacter_sp._S18_bc14__testmultiplegenomes.RAST.CDS.841, Psychrobacter_sp._S18_bc14__testmultiplegenomes.RAST.CDS.843, Psychrobacter_sp._S18_bc14__testmultiplegenomes.RAST.CDS.2809, Psychrobacter_sp._S18_bc14__testmultiplegenomes.RAST.CDS.1450, Psychrobacter_sp._S18_bc14__testmultiplegenomes.RAST.CDS.3049, Psychrobacter_sp._S18_bc14__testmultiplegenomes.RAST.CDS.1524

Subsystem: Purine metabolism